Fructose and mannose metabolism in Lactobacillus ultunensis DSM 16047
Subsystem of Lactobacillus ultunensis DSM 16047 (Tjmoutinho/Lactobacillus), a genome-scale metabolic model of Lactobacillus ultunensis DSM 16047. It holds 7 reactions and 7 genes.
The model file names no subsystems; reactions are grouped by the subsystem or pathway that their identifiers have in BiGG, VMH, KEGG or MetaCyc, so a group may be only a fragment of its pathway.

1. ATP:6-deoxy-L-galactose 1-phosphotransferase (rxn02262_c), EC 2.7.1.52
   ATP + L-Fucose <-> ADP + H+ + L-Fucose 1-phosphate  (cytosol)
   Genes: 525365_._8_._peg_._1875

2. D-Glucitol:NAD+ 2-oxidoreductase (rxn00634_c), EC 1.1.1.124, 1.1.1.138, 1.1.1.14
   NAD + Sorbitol <-> NADH + H+ + D-Fructose  (cytosol)
   Genes: 525365_._8_._peg_._2156

3. ATP:D-fructose 1-phosphotransferase (rxn00627_c), EC 2.7.1.3
   ATP + D-Fructose <-> ADP + H+ + D-fructose-1-phosphate  (cytosol)
   Genes: 525365_._8_._peg_._1260

4. ATP:D-fructose-1-phosphate 6-phosphotransferase (rxn01492_c), EC 2.7.1.56
   ATP + D-fructose-1-phosphate <-> ADP + H+ + D-fructose-1,6-bisphosphate  (cytosol)
   Genes: 525365_._8_._peg_._1875 or 525365_._8_._peg_._97

5. D-Fructose 1-phosphate D-glyceraldehyde-3-phosphate-lyase (rxn01870_c), EC 4.1.2.13
   D-fructose-1-phosphate <-> Glycerone-phosphate + D-Glyceraldehyde  (cytosol)
   Genes: 525365_._8_._peg_._603

6. L-Rhamnulose-1-phosphate lactaldehyde-lyase (rxn01621_c), EC 4.1.2.19
   L-Rhamnulose 1-phosphate <-> Glycerone-phosphate + L-Lactaldehyde  (cytosol)
   Genes: 525365_._8_._peg_._300

7. ATP:D-glyceraldehyde 3-phosphotransferase (rxn00780_c), EC 2.7.1.28
   ATP + D-Glyceraldehyde <-> ADP + H+ + Glyceraldehyde3-phosphate  (cytosol)
   Genes: 525365_._8_._peg_._1946

Genes: 525365_._8_._peg_._1946, 525365_._8_._peg_._1875, 525365_._8_._peg_._97, 525365_._8_._peg_._1260, 525365_._8_._peg_._603, 525365_._8_._peg_._2156, 525365_._8_._peg_._300